One subsystem of AGORA2 Escherichia coli KTE50, a genome-scale metabolic model of Escherichia coli KTE50, version 2.01: 1150 reactions (part 1 of 5).

1. 1,5-Diaminopentane diffusion extracellular to periplasm
   1,5-Diaminopentane [extracellular space] ⇌ 1,5-Diaminopentane [periplasm]

2. Lysine/Cadaverine antiporter, periplasmatic
   1,5-Diaminopentane [cytosol] + H+ [periplasm] + L-lysine [periplasm] ⇌ 1,5-Diaminopentane [periplasm] + H+ [cytosol] + L-lysine [cytosol]

3. L-lysine reversible transport via proton symport, periplasmatic
   H+ [periplasm] + L-lysine [periplasm] ⇌ H+ [cytosol] + L-lysine [cytosol]

4. L-lysine transport out via proton antiport (cytoplasm to extracellular), periplasmatic
   H+ [periplasm] + L-lysine [cytosol] → H+ [cytosol] + L-lysine [periplasm]

5. L-lysine diffusion extracellular to periplasm
   L-lysine [extracellular space] ⇌ L-lysine [periplasm]

6. 1,5-Diaminopentane (cadaverine) export, periplasmatic
   1,5-Diaminopentane [cytosol] → 1,5-Diaminopentane [periplasm]

7. 1-hydroxy S-ibuprofen-glucuronide diffusion extracellular to periplasm
   1-hydroxy S-ibuprofen-glucuronide [extracellular space] ⇌ 1-hydroxy S-ibuprofen-glucuronide [periplasm]

8. Glucuronate transport in via proton symport (in),1-hydroxy S-ibuprofen-glucuronide, periplasmatic
   1-hydroxy S-ibuprofen-glucuronide [periplasm] + H+ [periplasm] → 1-hydroxy S-ibuprofen-glucuronide [cytosol] + H+ [cytosol]

9. beta-glucuronidase reaction product export,1-hydroxy S-ibuprofen, periplasmatic
   1-hydroxy S-ibuprofen [cytosol] → 1-hydroxy S-ibuprofen [periplasm]

10. 1-hydroxy S-ibuprofen diffusion extracellular to periplasm
   1-hydroxy S-ibuprofen [extracellular space] ⇌ 1-hydroxy S-ibuprofen [periplasm]

11. 1-OH-midazolam-glucuronide diffusion extracellular to periplasm
   1-OH-midazolam-glucuronide [extracellular space] ⇌ 1-OH-midazolam-glucuronide [periplasm]

12. Glucuronate transport in via proton symport 1-OH-midazolam-glucuronide, periplasmatic
   1-OH-midazolam-glucuronide [periplasm] + H+ [periplasm] → 1-OH-midazolam-glucuronide [cytosol] + H+ [cytosol]

13. beta-glucuronidase reaction product export 1-OH-midazolam, periplasmatic
   1-OH-midazolam [cytosol] → 1-OH-midazolam [periplasm]

14. 1-OH-midazolam diffusion extracellular to periplasm
   1-OH-midazolam [extracellular space] ⇌ 1-OH-midazolam [periplasm]

15. 2-Dehydro-3-deoxy-D-gluconate diffusion extracellular to periplasm
   2-Dehydro-3-deoxy-D-gluconate [extracellular space] ⇌ 2-Dehydro-3-deoxy-D-gluconate [periplasm]

16. 2-dehydro-3-deoxy-D-gluconate transport via proton symport, reversible, periplasmatic
   2-Dehydro-3-deoxy-D-gluconate [periplasm] + H+ [periplasm] ⇌ 2-Dehydro-3-deoxy-D-gluconate [cytosol] + H+ [cytosol]

17. 2-Demethylmenaquinone 8 diffusion extracellular to periplasm
   2-Demethylmenaquinone 8 [extracellular space] ⇌ 2-Demethylmenaquinone 8 [periplasm]

18. 2-Demethylmenaquinone 8 uptake via ABC transporter, periplasmatic
   2-Demethylmenaquinone 8 [periplasm] + ATP [cytosol] + H2O [cytosol] → 2-Demethylmenaquinone 8 [cytosol] + ADP [cytosol] + H+ [cytosol] + phosphate [cytosol]

19. 2-hydroxy-atorvastatin-acyl-glucuronide diffusion extracellular to periplasm
   2-hydroxy-atorvastatin-acyl-glucuronide [extracellular space] ⇌ 2-hydroxy-atorvastatin-acyl-glucuronide [periplasm]

20. Glucuronate transport in via proton symport 2-hydroxy-atorvastatin-acyl-glucuronide, periplasmatic
   2-hydroxy-atorvastatin-acyl-glucuronide [periplasm] + H+ [periplasm] → 2-hydroxy-atorvastatin-acyl-glucuronide [cytosol] + H+ [cytosol]

21. beta-glucuronidase reaction product export 2-hydroxy-atorvastatin-acid / ortho-hydroxy-atorvastatin acid, periplasmatic
   2-hydroxy-atorvastatin-acid / ortho-hydroxy-atorvastatin acid [cytosol] → 2-hydroxy-atorvastatin-acid / ortho-hydroxy-atorvastatin acid [periplasm]

22. 2-hydroxy-atorvastatin-acid / ortho-hydroxy-atorvastatin acid diffusion extracellular to periplasm
   2-hydroxy-atorvastatin-acid / ortho-hydroxy-atorvastatin acid [extracellular space] ⇌ 2-hydroxy-atorvastatin-acid / ortho-hydroxy-atorvastatin acid [periplasm]

23. 2-hydroxy-atorvastatin-lactone-glucuronide diffusion extracellular to periplasm
   2-hydroxy-atorvastatin-lactone-glucuronide [extracellular space] ⇌ 2-hydroxy-atorvastatin-lactone-glucuronide [periplasm]

24. Glucuronate transport in via proton symport 2-hydroxy-atorvastatin-lactone-glucuronide, periplasmatic
   2-hydroxy-atorvastatin-lactone-glucuronide [periplasm] + H+ [periplasm] → 2-hydroxy-atorvastatin-lactone-glucuronide [cytosol] + H+ [cytosol]

25. beta-glucuronidase reaction product export 2-hydroxy-atorvastatin-lactone / ortho-hydroxy-atorvastatin lactone, periplasmatic
   2-hydroxy-atorvastatin-lactone / ortho-hydroxy-atorvastatin lactone [cytosol] → 2-hydroxy-atorvastatin-lactone / ortho-hydroxy-atorvastatin lactone [periplasm]

26. 2-hydroxy-atorvastatin-lactone / ortho-hydroxy-atorvastatin lactone diffusion extracellular to periplasm
   2-hydroxy-atorvastatin-lactone / ortho-hydroxy-atorvastatin lactone [extracellular space] ⇌ 2-hydroxy-atorvastatin-lactone / ortho-hydroxy-atorvastatin lactone [periplasm]

27. 2-hydroxy S-ibuprofen-glucuronide diffusion extracellular to periplasm
   2-hydroxy S-ibuprofen-glucuronide [extracellular space] ⇌ 2-hydroxy S-ibuprofen-glucuronide [periplasm]

28. Glucuronate transport in via proton symport (in),2-hydroxy S-ibuprofen-glucuronide, periplasmatic
   2-hydroxy S-ibuprofen-glucuronide [periplasm] + H+ [periplasm] → 2-hydroxy S-ibuprofen-glucuronide [cytosol] + H+ [cytosol]

29. beta-glucuronidase reaction product export,2-hydroxy-S-ibuprofen, periplasmatic
   2-hydroxy-S-ibuprofen [cytosol] → 2-hydroxy-S-ibuprofen [periplasm]

30. 2-hydroxy-S-ibuprofen diffusion extracellular to periplasm
   2-hydroxy-S-ibuprofen [extracellular space] ⇌ 2-hydroxy-S-ibuprofen [periplasm]

31. 2-Oxobutanoate diffusion extracellular to periplasm
   2-Oxobutanoate [extracellular space] ⇌ 2-Oxobutanoate [periplasm]

32. 2-Oxobutanoate transport via proton symport, reversible, periplasmatic
   2-Oxobutanoate [periplasm] + H+ [periplasm] ⇌ 2-Oxobutanoate [cytosol] + H+ [cytosol]

33. 2-Hydroxy Carbamazepine Glucuronide diffusion extracellular to periplasm
   2-Hydroxy Carbamazepine Glucuronide [extracellular space] ⇌ 2-Hydroxy Carbamazepine Glucuronide [periplasm]

34. Glucuronate transport in via proton symport 2-Hydroxy Carbamazepine Glucuronide, periplasmatic
   2-Hydroxy Carbamazepine Glucuronide [periplasm] + H+ [periplasm] → 2-Hydroxy Carbamazepine Glucuronide [cytosol] + H+ [cytosol]

35. beta-glucuronidase reaction product export 2-Hydroxycarbamazepine, periplasmatic
   2-Hydroxycarbamazepine [cytosol] → 2-Hydroxycarbamazepine [periplasm]

36. 2-Hydroxycarbamazepine diffusion extracellular to periplasm
   2-Hydroxycarbamazepine [extracellular space] ⇌ 2-Hydroxycarbamazepine [periplasm]

37. 2-Hydroxymetronidazole Glucuronide diffusion extracellular to periplasm
   2-Hydroxymetronidazole Glucuronide [extracellular space] ⇌ 2-Hydroxymetronidazole Glucuronide [periplasm]

38. Glucuronate transport in via proton symport 2-Hydroxymetronidazole Glucuronide, periplasmatic
   2-Hydroxymetronidazole Glucuronide [periplasm] + H+ [periplasm] → 2-Hydroxymetronidazole Glucuronide [cytosol] + H+ [cytosol]

39. beta-glucuronidase reaction product export 2-Hydroxymetronidazole, periplasmatic
   2-Hydroxymetronidazole [cytosol] → 2-Hydroxymetronidazole [periplasm]

40. 2-Hydroxymetronidazole diffusion extracellular to periplasm
   2-Hydroxymetronidazole [extracellular space] ⇌ 2-Hydroxymetronidazole [periplasm]

41. L-dopa diffusion extracellular to periplasm
   L-dopa [extracellular space] ⇌ L-dopa [periplasm]

42. L-Dopa/Dopamine antiport, periplasmatic
   L-dopa [periplasm] + Dopamine [cytosol] ⇌ L-dopa [cytosol] + Dopamine [periplasm]

43. Dopamine diffusion extracellular to periplasm
   Dopamine [extracellular space] ⇌ Dopamine [periplasm]

44. 3-hydroxy S-ibuprofen-glucuronide diffusion extracellular to periplasm
   3-hydroxy S-ibuprofen-glucuronide [extracellular space] ⇌ 3-hydroxy S-ibuprofen-glucuronide [periplasm]

45. Glucuronate transport in via proton symport (in),3-hydroxy S-ibuprofen-glucuronide, periplasmatic
   3-hydroxy S-ibuprofen-glucuronide [periplasm] + H+ [periplasm] → 3-hydroxy S-ibuprofen-glucuronide [cytosol] + H+ [cytosol]

46. beta-glucuronidase reaction product export,3-hydroxy S-ibuprofen, periplasmatic
   3-hydroxy S-ibuprofen [cytosol] → 3-hydroxy S-ibuprofen [periplasm]

47. 3-hydroxy S-ibuprofen diffusion extracellular to periplasm
   3-hydroxy S-ibuprofen [extracellular space] ⇌ 3-hydroxy S-ibuprofen [periplasm]

48. beta-glucuronidase reaction product export 3-methoxy-acetaminophen, periplasmatic
   3-methoxy-acetaminophen [cytosol] → 3-methoxy-acetaminophen [periplasm]

49. 3-methoxy-acetaminophen diffusion extracellular to periplasm
   3-methoxy-acetaminophen [extracellular space] ⇌ 3-methoxy-acetaminophen [periplasm]

50. 3-Hydroxy Carbamazepine Glucuronide diffusion extracellular to periplasm
   3-Hydroxy Carbamazepine Glucuronide [extracellular space] ⇌ 3-Hydroxy Carbamazepine Glucuronide [periplasm]

51. Glucuronate transport in via proton symport 3-Hydroxy Carbamazepine Glucuronide, periplasmatic
   3-Hydroxy Carbamazepine Glucuronide [periplasm] + H+ [periplasm] → 3-Hydroxy Carbamazepine Glucuronide [cytosol] + H+ [cytosol]

52. beta-glucuronidase reaction product export 3-Hydroxycarbamazepine, periplasmatic
   3-Hydroxycarbamazepine [cytosol] → 3-Hydroxycarbamazepine [periplasm]

53. 3-Hydroxycarbamazepine diffusion extracellular to periplasm
   3-Hydroxycarbamazepine [extracellular space] ⇌ 3-Hydroxycarbamazepine [periplasm]

54. 3-Hydroxydesloratadine Glucuronide diffusion extracellular to periplasm
   3-Hydroxydesloratadine Glucuronide [extracellular space] ⇌ 3-Hydroxydesloratadine Glucuronide [periplasm]

55. Glucuronate transport in via proton symport 3-Hydroxydesloratadine Glucuronide, periplasmatic
   3-Hydroxydesloratadine Glucuronide [periplasm] + H+ [periplasm] → 3-Hydroxydesloratadine Glucuronide [cytosol] + H+ [cytosol]

56. beta-glucuronidase reaction product export 3-Hydroxydesloratadine, periplasmatic
   3-Hydroxydesloratadine [cytosol] → 3-Hydroxydesloratadine [periplasm]

57. 3-Hydroxydesloratadine diffusion extracellular to periplasm
   3-Hydroxydesloratadine [extracellular space] ⇌ 3-Hydroxydesloratadine [periplasm]

58. 3-Hydroxy N-Desethylamiodarone Glucuronide (3-Hydroxy_MDEA_Glc) (M15) diffusion extracellular to periplasm
   3-Hydroxy N-Desethylamiodarone Glucuronide (3-Hydroxy_MDEA_Glc) (M15) [extracellular space] ⇌ 3-Hydroxy N-Desethylamiodarone Glucuronide (3-Hydroxy_MDEA_Glc) (M15) [periplasm]

59. Glucuronate transport in via proton symport 3-Hydroxy N-Desethylamiodarone Glucuronide (3-Hydroxy_MDEA_Glc) (M15), periplasmatic
   3-Hydroxy N-Desethylamiodarone Glucuronide (3-Hydroxy_MDEA_Glc) (M15) [periplasm] + H+ [periplasm] → 3-Hydroxy N-Desethylamiodarone Glucuronide (3-Hydroxy_MDEA_Glc) (M15) [cytosol] + H+ [cytosol]

60. beta-glucuronidase reaction product export 3-Hydroxy N-Desethylamiodarone (3-Hydroxy_MDEA) (M8), periplasmatic
   3-Hydroxy N-Desethylamiodarone (3-Hydroxy_MDEA) (M8) [cytosol] → 3-Hydroxy N-Desethylamiodarone (3-Hydroxy_MDEA) (M8) [periplasm]

61. 3-Hydroxy N-Desethylamiodarone (3-Hydroxy_MDEA) (M8) diffusion extracellular to periplasm
   3-Hydroxy N-Desethylamiodarone (3-Hydroxy_MDEA) (M8) [extracellular space] ⇌ 3-Hydroxy N-Desethylamiodarone (3-Hydroxy_MDEA) (M8) [periplasm]

62. 3-Hydroxymorphinan O-Glucuronide diffusion extracellular to periplasm
   3-Hydroxymorphinan O-Glucuronide [extracellular space] ⇌ 3-Hydroxymorphinan O-Glucuronide [periplasm]

63. Glucuronate transport in via proton symport 3-Hydroxymorphinan O-Glucuronide, periplasmatic
   3-Hydroxymorphinan O-Glucuronide [periplasm] + H+ [periplasm] → 3-Hydroxymorphinan O-Glucuronide [cytosol] + H+ [cytosol]

64. beta-glucuronidase reaction product export 3-Hydroxymorphinan, periplasmatic
   3-Hydroxymorphinan [cytosol] → 3-Hydroxymorphinan [periplasm]

65. 3-Hydroxymorphinan diffusion extracellular to periplasm
   3-Hydroxymorphinan [extracellular space] ⇌ 3-Hydroxymorphinan [periplasm]

66. 4-Aminobutanoate diffusion extracellular to periplasm
   4-Aminobutanoate [extracellular space] ⇌ 4-Aminobutanoate [periplasm]

67. 4-aminobutyrate reversible transport in via proton symport, irreversible, periplasmatic
   4-Aminobutanoate [periplasm] + H+ [periplasm] → 4-Aminobutanoate [cytosol] + H+ [cytosol]

68. 4-aminobutyrate/glutamate antiport, periplasmatic
   4-Aminobutanoate [cytosol] + L-glutamate [periplasm] ⇌ 4-Aminobutanoate [periplasm] + L-glutamate [cytosol]

69. 4-Aminobenzoate diffusion extracellular to periplasm
   4-Aminobenzoate [extracellular space] ⇌ 4-Aminobenzoate [periplasm]

70. 4-aminobenzoic acid transport via proton symport, periplasmatic
   4-Aminobenzoate [periplasm] + H+ [periplasm] → 4-Aminobenzoate [cytosol] + H+ [cytosol]

71. 4-Dehydroxytempol 1-O-Glucuronide diffusion extracellular to periplasm
   4-Dehydroxytempol 1-O-Glucuronide [extracellular space] ⇌ 4-Dehydroxytempol 1-O-Glucuronide [periplasm]

72. Glucuronate transport in via proton symport 4-Dehydroxytempol 1-O-Glucuronide, periplasmatic
   4-Dehydroxytempol 1-O-Glucuronide [periplasm] + H+ [periplasm] → 4-Dehydroxytempol 1-O-Glucuronide [cytosol] + H+ [cytosol]

73. beta-glucuronidase reaction product export 4-Dehydroxytempol, periplasmatic
   4-Dehydroxytempol [cytosol] → 4-Dehydroxytempol [periplasm]

74. 4-Dehydroxytempol diffusion extracellular to periplasm
   4-Dehydroxytempol [extracellular space] ⇌ 4-Dehydroxytempol [periplasm]

75. 4-OH-midazolam-glucuronide diffusion extracellular to periplasm
   4-OH-midazolam-glucuronide [extracellular space] ⇌ 4-OH-midazolam-glucuronide [periplasm]

76. Glucuronate transport in via proton symport 4-OH-midazolam-glucuronide, periplasmatic
   4-OH-midazolam-glucuronide [periplasm] + H+ [periplasm] → 4-OH-midazolam-glucuronide [cytosol] + H+ [cytosol]

77. beta-glucuronidase reaction product export 4-OH-midazolam, periplasmatic
   4-OH-midazolam [cytosol] → 4-OH-midazolam [periplasm]

78. 4-OH-midazolam diffusion extracellular to periplasm
   4-OH-midazolam [extracellular space] ⇌ 4-OH-midazolam [periplasm]

79. 4-Hydroxydiclofenac Glucuronide diffusion extracellular to periplasm
   4-Hydroxydiclofenac Glucuronide [extracellular space] ⇌ 4-Hydroxydiclofenac Glucuronide [periplasm]

80. Glucuronate transport in via proton symport 4-Hydroxydiclofenac Glucuronide, periplasmatic
   4-Hydroxydiclofenac Glucuronide [periplasm] + H+ [periplasm] → 4-Hydroxydiclofenac Glucuronide [cytosol] + H+ [cytosol]

81. beta-glucuronidase reaction product export 4-Hydroxydiclofenac, periplasmatic
   4-Hydroxydiclofenac [cytosol] → 4-Hydroxydiclofenac [periplasm]

82. 4-Hydroxydiclofenac diffusion extracellular to periplasm
   4-Hydroxydiclofenac [extracellular space] ⇌ 4-Hydroxydiclofenac [periplasm]

83. 4-Hydroxybenzyl Ketoprofen Glucuronide diffusion extracellular to periplasm
   4-Hydroxybenzyl Ketoprofen Glucuronide [extracellular space] ⇌ 4-Hydroxybenzyl Ketoprofen Glucuronide [periplasm]

84. Glucuronate transport in via proton symport 4-Hydroxybenzyl Ketoprofen Glucuronide, periplasmatic
   4-Hydroxybenzyl Ketoprofen Glucuronide [periplasm] + H+ [periplasm] → 4-Hydroxybenzyl Ketoprofen Glucuronide [cytosol] + H+ [cytosol]

85. beta-glucuronidase reaction product export 4-Hydroxybenzyl Ketoprofen, periplasmatic
   4-Hydroxybenzyl Ketoprofen [cytosol] → 4-Hydroxybenzyl Ketoprofen [periplasm]

86. 4-Hydroxybenzyl Ketoprofen diffusion extracellular to periplasm
   4-Hydroxybenzyl Ketoprofen [extracellular space] ⇌ 4-Hydroxybenzyl Ketoprofen [periplasm]

87. 4-Hydroxy Levamisole Glucuronide diffusion extracellular to periplasm
   4-Hydroxy Levamisole Glucuronide [extracellular space] ⇌ 4-Hydroxy Levamisole Glucuronide [periplasm]

88. Glucuronate transport in via proton symport 4-Hydroxy Levamisole Glucuronide, periplasmatic
   4-Hydroxy Levamisole Glucuronide [periplasm] + H+ [periplasm] → 4-Hydroxy Levamisole Glucuronide [cytosol] + H+ [cytosol]

89. beta-glucuronidase reaction product export 4-Hydroxy Levamisole (M1), periplasmatic
   4-Hydroxy Levamisole (M1) [cytosol] → 4-Hydroxy Levamisole (M1) [periplasm]

90. 4-Hydroxy Levamisole (M1) diffusion extracellular to periplasm
   4-Hydroxy Levamisole (M1) [extracellular space] ⇌ 4-Hydroxy Levamisole (M1) [periplasm]

91. 4-Hydroxymethamphetamine Glucuronide diffusion extracellular to periplasm
   4-Hydroxymethamphetamine Glucuronide [extracellular space] ⇌ 4-Hydroxymethamphetamine Glucuronide [periplasm]

92. Glucuronate transport in via proton symport 4-Hydroxymethamphetamine Glucuronide, periplasmatic
   4-Hydroxymethamphetamine Glucuronide [periplasm] + H+ [periplasm] → 4-Hydroxymethamphetamine Glucuronide [cytosol] + H+ [cytosol]

93. beta-glucuronidase reaction product export 4-Hydroxymethamphetamine, periplasmatic
   4-Hydroxymethamphetamine [cytosol] → 4-Hydroxymethamphetamine [periplasm]

94. 4-Hydroxymethamphetamine diffusion extracellular to periplasm
   4-Hydroxymethamphetamine [extracellular space] ⇌ 4-Hydroxymethamphetamine [periplasm]

95. 4-Hydroxypropranolol Glucuronide diffusion extracellular to periplasm
   4-Hydroxypropranolol Glucuronide [extracellular space] ⇌ 4-Hydroxypropranolol Glucuronide [periplasm]

96. Glucuronate transport in via proton symport 4-Hydroxypropranolol Glucuronide, periplasmatic
   4-Hydroxypropranolol Glucuronide [periplasm] + H+ [periplasm] → 4-Hydroxypropranolol Glucuronide [cytosol] + H+ [cytosol]

97. beta-glucuronidase reaction product export 4-Hydroxypropanolol, periplasmatic
   4-Hydroxypropanolol [cytosol] → 4-Hydroxypropanolol [periplasm]

98. 4-Hydroxypropanolol diffusion extracellular to periplasm
   4-Hydroxypropanolol [extracellular space] ⇌ 4-Hydroxypropanolol [periplasm]

99. 4-Hydroxy Triazolam Glucuronide diffusion extracellular to periplasm
   4-Hydroxy Triazolam Glucuronide [extracellular space] ⇌ 4-Hydroxy Triazolam Glucuronide [periplasm]

100. Glucuronate transport in via proton symport 4-Hydroxy Triazolam Glucuronide, periplasmatic
   4-Hydroxy Triazolam Glucuronide [periplasm] + H+ [periplasm] → 4-Hydroxy Triazolam Glucuronide [cytosol] + H+ [cytosol]

101. beta-glucuronidase reaction product export 4-Hydroxytriazolam, periplasmatic
   4-Hydroxytriazolam [cytosol] → 4-Hydroxytriazolam [periplasm]

102. 4-Hydroxytriazolam diffusion extracellular to periplasm
   4-Hydroxytriazolam [extracellular space] ⇌ 4-Hydroxytriazolam [periplasm]

103. 4-Hydroxyvoriconazole Glucuronide diffusion extracellular to periplasm
   4-Hydroxyvoriconazole Glucuronide [extracellular space] ⇌ 4-Hydroxyvoriconazole Glucuronide [periplasm]

104. Glucuronate transport in via proton symport 4-Hydroxyvoriconazole Glucuronide, periplasmatic
   4-Hydroxyvoriconazole Glucuronide [periplasm] + H+ [periplasm] → 4-Hydroxyvoriconazole Glucuronide [cytosol] + H+ [cytosol]

105. beta-glucuronidase reaction product export 4-Hydroxyvoriconazole, periplasmatic
   4-Hydroxyvoriconazole [cytosol] → 4-Hydroxyvoriconazole [periplasm]

106. 4-Hydroxyvoriconazole diffusion extracellular to periplasm
   4-Hydroxyvoriconazole [extracellular space] ⇌ 4-Hydroxyvoriconazole [periplasm]

107. 5-aminosalicylic acid (Mesalamine) diffusion extracellular to periplasm
   5-Aminosalicylic Acid (Mesalamine) [extracellular space] ⇌ 5-Aminosalicylic Acid (Mesalamine) [periplasm]

108. 5-aminosalicylic acid permease, periplasmatic
   5-Aminosalicylic Acid (Mesalamine) [periplasm] ⇌ 5-Aminosalicylic Acid (Mesalamine) [cytosol]

109. 5-Fluorouracil diffusion extracellular to periplasm
   5-Fluorouracil [extracellular space] ⇌ 5-Fluorouracil [periplasm]

110. 5-Fluorouracil transport via Faciliated Diffusion, periplasmatic
   5-Fluorouracil [periplasm] ⇌ 5-Fluorouracil [cytosol]

111. 5-Methyltetrahydrofolate diffusion extracellular to periplasm
   5-Methyltetrahydrofolate [extracellular space] ⇌ 5-Methyltetrahydrofolate [periplasm]

112. 5-hydroxy-fluvastatin-glucuronide diffusion extracellular to periplasm
   5-hydroxy-fluvastatin-glucuronide [extracellular space] ⇌ 5-hydroxy-fluvastatin-glucuronide [periplasm]

113. Glucuronate transport in via proton symport 5-hydroxy-fluvastatin-glucuronide, periplasmatic
   5-hydroxy-fluvastatin-glucuronide [periplasm] + H+ [periplasm] → 5-hydroxy-fluvastatin-glucuronide [cytosol] + H+ [cytosol]

114. beta-glucuronidase reaction product export 5-hydroxy-fluvastatin, periplasmatic
   5-hydroxy-fluvastatin [cytosol] → 5-hydroxy-fluvastatin [periplasm]

115. 5-hydroxy-fluvastatin diffusion extracellular to periplasm
   5-hydroxy-fluvastatin [extracellular space] ⇌ 5-hydroxy-fluvastatin [periplasm]

116. 5-Hydroxy-Sulfapyridine-O-Glucuronide diffusion extracellular to periplasm
   5-Hydroxy-Sulfapyridine-O-Glucuronide [extracellular space] ⇌ 5-Hydroxy-Sulfapyridine-O-Glucuronide [periplasm]

117. Glucuronate transport in via proton symport 5-Hydroxy-Sulfapyridine-O-Glucuronide, periplasmatic
   5-Hydroxy-Sulfapyridine-O-Glucuronide [periplasm] + H+ [periplasm] → 5-Hydroxy-Sulfapyridine-O-Glucuronide [cytosol] + H+ [cytosol]

118. beta-glucuronidase reaction product export 5-Hydroxy-Sulfapyridine, periplasmatic
   5-Hydroxy-Sulfapyridine [cytosol] → 5-Hydroxy-Sulfapyridine [periplasm]

119. 5-Hydroxy-Sulfapyridine diffusion extracellular to periplasm
   5-Hydroxy-Sulfapyridine [extracellular space] ⇌ 5-Hydroxy-Sulfapyridine [periplasm]

120. 6-beta-OH-gliclazide-glucuronide diffusion extracellular to periplasm
   6-beta-OH-gliclazide-glucuronide [extracellular space] ⇌ 6-beta-OH-gliclazide-glucuronide [periplasm]

121. Glucuronate transport in via proton symport 6-beta-OH-gliclazide-glucuronide, periplasmatic
   6-beta-OH-gliclazide-glucuronide [periplasm] + H+ [periplasm] → 6-beta-OH-gliclazide-glucuronide [cytosol] + H+ [cytosol]

122. beta-glucuronidase reaction product export 6-beta-OH-gliclazide, periplasmatic
   6-beta-OH-gliclazide [cytosol] → 6-beta-OH-gliclazide [periplasm]

123. 6-beta-OH-gliclazide diffusion extracellular to periplasm
   6-beta-OH-gliclazide [extracellular space] ⇌ 6-beta-OH-gliclazide [periplasm]

124. 6-hydroxy-fluvastatin-glucuronide diffusion extracellular to periplasm
   6-hydroxy-fluvastatin-glucuronide [extracellular space] ⇌ 6-hydroxy-fluvastatin-glucuronide [periplasm]

125. Glucuronate transport in via proton symport 6-hydroxy-fluvastatin-glucuronide, periplasmatic
   6-hydroxy-fluvastatin-glucuronide [periplasm] + H+ [periplasm] → 6-hydroxy-fluvastatin-glucuronide [cytosol] + H+ [cytosol]

126. beta-glucuronidase reaction product export 6-hydroxy-fluvastatin, periplasmatic
   6-hydroxy-fluvastatin [cytosol] → 6-hydroxy-fluvastatin [periplasm]

127. 6-hydroxy-fluvastatin diffusion extracellular to periplasm
   6-hydroxy-fluvastatin [extracellular space] ⇌ 6-hydroxy-fluvastatin [periplasm]

128. 7-Aminoclonazepam diffusion extracellular to periplasm
   7-Aminoclonazepam [extracellular space] ⇌ 7-Aminoclonazepam [periplasm]

129. 7-beta-OH-gliclazide-glucuronide diffusion extracellular to periplasm
   7-beta-OH-gliclazide-glucuronide [extracellular space] ⇌ 7-beta-OH-gliclazide-glucuronide [periplasm]

130. Glucuronate transport in via proton symport (in),7-beta-OH-gliclazide-glucuronide, periplasmatic
   7-beta-OH-gliclazide-glucuronide [periplasm] + H+ [periplasm] → 7-beta-OH-gliclazide-glucuronide [cytosol] + H+ [cytosol]

131. beta-glucuronidase reaction product export,7-beta-OH-gliclazide, periplasmatic
   7-beta-OH-gliclazide [cytosol] → 7-beta-OH-gliclazide [periplasm]

132. 7-beta-OH-gliclazide diffusion extracellular to periplasm
   7-beta-OH-gliclazide [extracellular space] ⇌ 7-beta-OH-gliclazide [periplasm]

133. 7-Dehydrochenodeoxycholate diffusion extracellular to periplasm
   7-Dehydrochenodeoxycholate [extracellular space] ⇌ 7-Dehydrochenodeoxycholate [periplasm]

134. 3alpha,12alpha-Dihydroxy-7-oxo-5beta-cholanate diffusion extracellular to periplasm
   3alpha,12alpha-Dihydroxy-7-oxo-5beta-cholanate [extracellular space] ⇌ 3alpha,12alpha-Dihydroxy-7-oxo-5beta-cholanate [periplasm]

135. Bile acid transport, 7-Dehydrocholate, periplasmatic
   3alpha,12alpha-Dihydroxy-7-oxo-5beta-cholanate [periplasm] + H+ [periplasm] ⇌ 3alpha,12alpha-Dihydroxy-7-oxo-5beta-cholanate [cytosol] + H+ [cytosol]

136. 7-hydroxy-Efavirenz Glucuronide diffusion extracellular to periplasm
   7-hydroxy-Efavirenz Glucuronide [extracellular space] ⇌ 7-hydroxy-Efavirenz Glucuronide [periplasm]

137. Glucuronate transport in via proton symport 7-hydroxy-Efavirenz Glucuronide, periplasmatic
   7-hydroxy-Efavirenz Glucuronide [periplasm] + H+ [periplasm] → 7-hydroxy-Efavirenz Glucuronide [cytosol] + H+ [cytosol]

138. beta-glucuronidase reaction product export 7-hydroxy-Efavirenz, periplasmatic
   7-hydroxy-Efavirenz [cytosol] → 7-hydroxy-Efavirenz [periplasm]

139. 7-hydroxy-Efavirenz diffusion extracellular to periplasm
   7-hydroxy-Efavirenz [extracellular space] ⇌ 7-hydroxy-Efavirenz [periplasm]

140. 8,14-Dihydroxyefavirenz Glucuronide diffusion extracellular to periplasm
   8,14-Dihydroxyefavirenz Glucuronide [extracellular space] ⇌ 8,14-Dihydroxyefavirenz Glucuronide [periplasm]

141. Glucuronate transport in via proton symport 8 14-Dihydroxyefavirenz Glucuronide, periplasmatic
   8,14-Dihydroxyefavirenz Glucuronide [periplasm] + H+ [periplasm] → 8,14-Dihydroxyefavirenz Glucuronide [cytosol] + H+ [cytosol]

142. beta-glucuronidase reaction product export 8 14-Dihydroxyefavirenz, periplasmatic
   8,14-Dihydroxyefavirenz [cytosol] → 8,14-Dihydroxyefavirenz [periplasm]

143. 8,14-Dihydroxyefavirenz diffusion extracellular to periplasm
   8,14-Dihydroxyefavirenz [extracellular space] ⇌ 8,14-Dihydroxyefavirenz [periplasm]

144. 8-hydroxy-Efavirenz Glucuronide diffusion extracellular to periplasm
   8-hydroxy-Efavirenz Glucuronide [extracellular space] ⇌ 8-hydroxy-Efavirenz Glucuronide [periplasm]

145. Glucuronate transport in via proton symport 8-hydroxy-Efavirenz Glucuronide, periplasmatic
   8-hydroxy-Efavirenz Glucuronide [periplasm] + H+ [periplasm] → 8-hydroxy-Efavirenz Glucuronide [cytosol] + H+ [cytosol]

146. beta-glucuronidase reaction product export 8-hydroxy-Efavirenz, periplasmatic
   8-hydroxy-Efavirenz [cytosol] → 8-hydroxy-Efavirenz [periplasm]

147. 8-hydroxy-Efavirenz diffusion extracellular to periplasm
   8-hydroxy-Efavirenz [extracellular space] ⇌ 8-hydroxy-Efavirenz [periplasm]

148. N-Acetyl-5-Aminosalicylic Acid permease, periplasmatic
   N-Acetyl-5-Aminosalicylic Acid [cytosol] ⇌ N-Acetyl-5-Aminosalicylic Acid [periplasm]

149. N-Acetyl-5-Aminosalicylic Acid diffusion extracellular to periplasm
   N-Acetyl-5-Aminosalicylic Acid [extracellular space] ⇌ N-Acetyl-5-Aminosalicylic Acid [periplasm]

150. acetoacetate diffusion extracellular to periplasm
   Acetoacetate [extracellular space] ⇌ Acetoacetate [periplasm]

151. Acetoacetate Transport via Proton Symport, periplasmatic
   Acetoacetate [periplasm] + H+ [periplasm] ⇌ Acetoacetate [cytosol] + H+ [cytosol]

152. acetaldehyde diffusion extracellular to periplasm
   Acetaldehyde [extracellular space] ⇌ Acetaldehyde [periplasm]

153. Acetaldehyde Reversible Transport, periplasmatic
   Acetaldehyde [periplasm] ⇌ Acetaldehyde [cytosol]

154. N-acetyl-D-glucosamine diffusion extracellular to periplasm
   N-acetyl-D-glucosamine [extracellular space] ⇌ N-acetyl-D-glucosamine [periplasm]

155. N-Acetyl-D-glucosamine transport via PEP:Pyr PTS, periplasmatic
   N-acetyl-D-glucosamine [periplasm] + Phosphoenolpyruvate [cytosol] → N-acetyl-D-glucosamine 6-phosphate(2-) [cytosol] + Pyruvate [cytosol]

156. N-Acetylisoniazid permease, periplasmatic
   N-Acetylisoniazid [cytosol] ⇌ N-Acetylisoniazid [periplasm]

157. N-Acetylisoniazid diffusion extracellular to periplasm
   N-Acetylisoniazid [extracellular space] ⇌ N-Acetylisoniazid [periplasm]

158. Acetaminophen glucuronide diffusion extracellular to periplasm
   Acetaminophen glucuronide [extracellular space] ⇌ Acetaminophen glucuronide [periplasm]

159. Glucuronate transport in via proton symport Acetaminophen glucuronide, periplasmatic
   Acetaminophen glucuronide [periplasm] + H+ [periplasm] → Acetaminophen glucuronide [cytosol] + H+ [cytosol]

160. Acetaminophen Glucuronide diffusion extracellular to periplasm
   Acetaminophen Glucuronide [extracellular space] ⇌ Acetaminophen Glucuronide [periplasm]

161. Glucuronate transport in via proton symport Acetaminophen Glucuronide, periplasmatic
   Acetaminophen Glucuronide [periplasm] + H+ [periplasm] → Acetaminophen Glucuronide [cytosol] + H+ [cytosol]

162. beta-glucuronidase reaction product export Acetaminophen, periplasmatic
   acetaminophen/ paracetamol [cytosol] → acetaminophen/ paracetamol [periplasm]

163. acetaminophen/ paracetamol diffusion extracellular to periplasm
   acetaminophen/ paracetamol [extracellular space] ⇌ acetaminophen/ paracetamol [periplasm]

164. Acetyl 4-Aminobenzoylglycine Glucuronide diffusion extracellular to periplasm
   Acetyl 4-Aminobenzoylglycine Glucuronide [extracellular space] ⇌ Acetyl 4-Aminobenzoylglycine Glucuronide [periplasm]

165. Glucuronate transport in via proton symport Acetyl 4-Aminobenzoylglycine Glucuronide, periplasmatic
   Acetyl 4-Aminobenzoylglycine Glucuronide [periplasm] + H+ [periplasm] → Acetyl 4-Aminobenzoylglycine Glucuronide [cytosol] + H+ [cytosol]

166. beta-glucuronidase reaction product export Acetyl 4-Aminobenzoylglycine, periplasmatic
   Acetyl 4-Aminobenzoylglycine [cytosol] → Acetyl 4-Aminobenzoylglycine [periplasm]

167. Acetyl 4-Aminobenzoylglycine diffusion extracellular to periplasm
   Acetyl 4-Aminobenzoylglycine [extracellular space] ⇌ Acetyl 4-Aminobenzoylglycine [periplasm]

168. acetate diffusion extracellular to periplasm
   Acetate [extracellular space] ⇌ Acetate [periplasm]

169. acetate transporter, periplasmatic
   Acetate [periplasm] ⇌ Acetate [cytosol]

170. Adenosine diffusion extracellular to periplasm
   Adenosine [extracellular space] ⇌ Adenosine [periplasm]

171. Adenosine Transport Cnt3, periplasmatic
   Adenosine [periplasm] + H+ [periplasm] ⇌ Adenosine [cytosol] + H+ [cytosol]

172. Adenosylcobalamin diffusion extracellular to periplasm
   Adenosylcobalamin [extracellular space] ⇌ Adenosylcobalamin [periplasm]

173. Adenosylcobalamin transport via ABC system, periplasmatic
   Adenosylcobalamin [periplasm] + ATP [cytosol] + H2O [cytosol] → Adenosylcobalamin [cytosol] + ADP [cytosol] + H+ [cytosol] + phosphate [cytosol]

174. Release of B12 by SIMPle Diffusion, periplasmatic
   Adenosylcobalamin [cytosol] → Adenosylcobalamin [periplasm]

175. 2-Oxoglutarate diffusion extracellular to periplasm
   2-Oxoglutarate [extracellular space] ⇌ 2-Oxoglutarate [periplasm]

176. 2-oxoglutarate reversible transport via symport, periplasmatic
   2-Oxoglutarate [periplasm] + H+ [periplasm] ⇌ 2-Oxoglutarate [cytosol] + H+ [cytosol]

177. L-alanyl-L-aspartate diffusion extracellular to periplasm
   L-alanyl-L-aspartate [extracellular space] ⇌ L-alanyl-L-aspartate [periplasm]

178. L-alanyl-L-aspartate transport via ABC system, periplasmatic
   L-alanyl-L-aspartate [periplasm] + ATP [cytosol] + H2O [cytosol] → ADP [cytosol] + L-alanyl-L-aspartate [cytosol] + H+ [cytosol] + phosphate [cytosol]

179. L-alanyl-L-glutamine diffusion extracellular to periplasm
   L-alanyl-L-glutamine [extracellular space] ⇌ L-alanyl-L-glutamine [periplasm]

180. L-alanyl-L-glutamine transport via ABC system, periplasmatic
   L-alanyl-L-glutamine [periplasm] + ATP [cytosol] + H2O [cytosol] → ADP [cytosol] + L-alanyl-L-glutamine [cytosol] + H+ [cytosol] + phosphate [cytosol]

181. L-alanyl-L-glutamate diffusion extracellular to periplasm
   L-alanyl-L-glutamate [extracellular space] ⇌ L-alanyl-L-glutamate [periplasm]

182. L-alanyl-L-glutamate transport via ABC system, periplasmatic
   L-alanyl-L-glutamate [periplasm] + ATP [cytosol] + H2O [cytosol] → ADP [cytosol] + L-alanyl-L-glutamate [cytosol] + H+ [cytosol] + phosphate [cytosol]

183. L-alanylglycine diffusion extracellular to periplasm
   L-alanylglycine [extracellular space] ⇌ L-alanylglycine [periplasm]

184. L-alanylglycine transport via ABC system, periplasmatic
   L-alanylglycine [periplasm] + ATP [cytosol] + H2O [cytosol] → ADP [cytosol] + L-alanylglycine [cytosol] + H+ [cytosol] + phosphate [cytosol]

185. L-alanyl-L-histidine diffusion extracellular to periplasm
   L-alanyl-L-histidine [extracellular space] ⇌ L-alanyl-L-histidine [periplasm]

186. L-alanyl-L-histidine transport via ABC system, periplasmatic
   L-alanyl-L-histidine [periplasm] + ATP [cytosol] + H2O [cytosol] → ADP [cytosol] + L-alanyl-L-histidine [cytosol] + H+ [cytosol] + phosphate [cytosol]

187. L-alanyl-L-leucine diffusion extracellular to periplasm
   L-alanyl-L-leucine [extracellular space] ⇌ L-alanyl-L-leucine [periplasm]

188. L-alanyl-L-leucine transport via ABC system, periplasmatic
   L-alanyl-L-leucine [periplasm] + ATP [cytosol] + H2O [cytosol] → ADP [cytosol] + L-alanyl-L-leucine [cytosol] + H+ [cytosol] + phosphate [cytosol]

189. L-alanyl-L-threonine diffusion extracellular to periplasm
   L-alanyl-L-threonine [extracellular space] ⇌ L-alanyl-L-threonine [periplasm]

190. L-alanyl-L-threonine transport via ABC system, periplasmatic
   L-alanyl-L-threonine [periplasm] + ATP [cytosol] + H2O [cytosol] → ADP [cytosol] + L-alanyl-L-threonine [cytosol] + H+ [cytosol] + phosphate [cytosol]

191. D-alanine diffusion extracellular to periplasm
   D-alanine [extracellular space] ⇌ D-alanine [periplasm]

192. D-Alanine Transport via Proton Symport, periplasmatic
   D-alanine [periplasm] + H+ [periplasm] ⇌ D-alanine [cytosol] + H+ [cytosol]

193. L-alanine diffusion extracellular to periplasm
   L-alanine [extracellular space] ⇌ L-alanine [periplasm]

194. Transport of Alanine via Pat4, periplasmatic
   L-alanine [periplasm] ⇌ L-alanine [cytosol]

195. L-alanine transport in via proton symport, periplasmatic
   L-alanine [periplasm] + H+ [periplasm] → L-alanine [cytosol] + H+ [cytosol]

196. Allantoin diffusion extracellular to periplasm
   Allantoin [extracellular space] ⇌ Allantoin [periplasm]

197. Allatoin transport in via proton symport, periplasmatic
   Allantoin [periplasm] + H+ [periplasm] ⇌ Allantoin [cytosol] + H+ [cytosol]

198. 4-Hydroxyalprazolam Glucuronide diffusion extracellular to periplasm
   4-Hydroxyalprazolam Glucuronide [extracellular space] ⇌ 4-Hydroxyalprazolam Glucuronide [periplasm]

199. Glucuronate transport in via proton symport 4-Hydroxyalprazolam Glucuronide, periplasmatic
   4-Hydroxyalprazolam Glucuronide [periplasm] + H+ [periplasm] → 4-Hydroxyalprazolam Glucuronide [cytosol] + H+ [cytosol]

200. beta-glucuronidase reaction product export 4-Hydroxyalprazolam, periplasmatic
   4-Hydroxyalprazolam [cytosol] → 4-Hydroxyalprazolam [periplasm]

201. 4-Hydroxyalprazolam diffusion extracellular to periplasm
   4-Hydroxyalprazolam [extracellular space] ⇌ 4-Hydroxyalprazolam [periplasm]

202. Alpha-Hydroxyalprazolam Glucuronide diffusion extracellular to periplasm
   Alpha-Hydroxyalprazolam Glucuronide [extracellular space] ⇌ Alpha-Hydroxyalprazolam Glucuronide [periplasm]

203. Glucuronate transport in via proton symport Alpha-Hydroxyalprazolam Glucuronide, periplasmatic
   Alpha-Hydroxyalprazolam Glucuronide [periplasm] + H+ [periplasm] → Alpha-Hydroxyalprazolam Glucuronide [cytosol] + H+ [cytosol]

204. beta-glucuronidase reaction product export Alpha-Hydroxyalprazolam, periplasmatic
   Alpha-Hydroxyalprazolam [cytosol] → Alpha-Hydroxyalprazolam [periplasm]

205. Alpha-Hydroxyalprazolam diffusion extracellular to periplasm
   Alpha-Hydroxyalprazolam [extracellular space] ⇌ Alpha-Hydroxyalprazolam [periplasm]

206. Desmethylalfentanil Glucuronide (AM14 Glucuronide) diffusion extracellular to periplasm
   Desmethylalfentanil Glucuronide (AM14 Glucuronide) [extracellular space] ⇌ Desmethylalfentanil Glucuronide (AM14 Glucuronide) [periplasm]

207. Glucuronate transport in via proton symport Desmethylalfentanil Glucuronide (AM14 Glucuronide), periplasmatic
   Desmethylalfentanil Glucuronide (AM14 Glucuronide) [periplasm] + H+ [periplasm] → Desmethylalfentanil Glucuronide (AM14 Glucuronide) [cytosol] + H+ [cytosol]

208. beta-glucuronidase reaction product export Desmethylalfentanil (AM14), periplasmatic
   Desmethylalfentanil (AM14) [cytosol] → Desmethylalfentanil (AM14) [periplasm]

209. Desmethylalfentanil (AM14) diffusion extracellular to periplasm
   Desmethylalfentanil (AM14) [extracellular space] ⇌ Desmethylalfentanil (AM14) [periplasm]

210. beta-glucuronidase reaction product export AM1c (cyclosporine), periplasmatic
   AM1c (cyclosporine) [cytosol] → AM1c (cyclosporine) [periplasm]

211. AM1c (cyclosporine) diffusion extracellular to periplasm
   AM1c (cyclosporine) [extracellular space] ⇌ AM1c (cyclosporine) [periplasm]

212. AM1c-glucuronide (cyclosporine) diffusion extracellular to periplasm
   AM1c-glucuronide (cyclosporine) [extracellular space] ⇌ AM1c-glucuronide (cyclosporine) [periplasm]

213. Glucuronate transport in via proton symport AM1c-glucuronide (cyclosporine), periplasmatic
   AM1c-glucuronide (cyclosporine) [periplasm] + H+ [periplasm] → AM1c-glucuronide (cyclosporine) [cytosol] + H+ [cytosol]

214. N-(4-Hydroxyphenyl)Propanamide Glucuronide (AM5 Glucuronide) diffusion extracellular to periplasm
   N-(4-Hydroxyphenyl)Propanamide Glucuronide (AM5 Glucuronide) [extracellular space] ⇌ N-(4-Hydroxyphenyl)Propanamide Glucuronide (AM5 Glucuronide) [periplasm]

Subsystem: Transport, periplasmatic